SRR9274918.asm1 (Gibbons-Lab/2021_microbiome_course_data): Pyrimidine catabolism
Organism: an organism or community that the file does not name
5 reactions and 4 genes.
The model file names no subsystems; reactions are grouped by the subsystem or pathway that their identifiers have in BiGG, VMH, KEGG or MetaCyc, so a group may be only a fragment of its pathway.

1. Dihydropyrimidinase (5,6-dihydrouracil) (DHPM1), EC 3.5.2.2
   5,6-dihydrouracil + H2O -> N-Carbamoyl-beta-alanine + H+  (cytosol)
   Genes: k141_98_2
   Rhea 16121, 16122; KEGG R02269; MetaNetX MNXR97432

2. Dihydropyrimidinase (dihydrothymine) (DHPM2), EC 3.5.2.2
   5,6-Dihydrothymine + H2O -> 3-Ureidoisobutyrate + H+  (cytosol)
   Genes: k141_98_2
   Rhea 37335, 37336; MetaNetX MNXR97433

3. Beta-ureidopropionase (D-3-amino-isobutanoate forming) (BUP2)
   3-Ureidoisobutyrate + H2O + 2 H+ -> D-3-Amino-isobutanoate + CO2 + Ammonium  (cytosol)
   Genes: k141_98_6
   MetaNetX MNXR96346

4. Dihydrouracil dehydrogenase (NADP) (DURAD), EC 1.3.1.2
   5,6-dihydrouracil + NADP+ <-> H+ + NADPH + Uracil  (cytosol)
   Genes: k141_21_15 or (k141_21_15 and k141_35_64)
   Rhea 18093, 18094; KEGG R00978; MetaNetX MNXR97814

5. Dihydrothymin dehydrogenase (NADP) (DURAD2), EC 1.3.1.2
   5,6-Dihydrothymine + NADP+ <-> H+ + NADPH + Thymine  (cytosol)
   Genes: k141_21_15 and k141_35_64
   MetaNetX MNXR97815